Others in Raoultella ornithinolytica B6
Subsystem of AGORA2 Raoultella ornithinolytica B6, a genome-scale metabolic model of Raoultella ornithinolytica B6, version 2.01. It holds 5 reactions and 9 genes.

- 2,3-Dihydroxybenzoate + ATP + H+ => (2,3-Dihydroxybenzoyl)adenylate + Diphosphate in the cytosol. 2,3-dihydroxybenzoate adenylate synthase (EC 2.7.7.58), encoded by BN1645_RS13325.
- NG,NG-Dimethyl-L-arginine + H2O <=> L-citrulline + Dimethylamine in the cytosol. NG,NG-Dimethyl-L-arginine dimethylamidohydrolase (EC 3.5.3.18), encoded by BN1645_RS02045.
- Malonate + H+ => Acetate + CO2 in the cytosol. Malonate decarboxylase (EC 4.1.1.89), encoded by BN1645_RS06160 and BN1645_RS06145 and unknown genes and BN1645_RS06150 and unknown gene and BN1645_RS06140.
- NADP+ + Protein dithiol <=> H+ + NADPH + Protein disulfide in the cytosol. NADPH protein-disulfide oxidoreductase, encoded by BN1645_RS12330 or BN1645_RS18115.
- H2O + Peptide-L-methionine + Oxidized thioredoxin <=> Peptide-L-methionine (R)-S-oxide + Reduced thioredoxin in the cytosol. Peptide-methionine thioredoxin-disulfide S-oxidoreductase, encoded by BN1645_RS10055.